Folate transport and metabolism - Gordonia sp. SMJS1
KEGG pathway gos04981
Organism: Gordonia sp. SMJS1 (Prokaryotes > Bacteria > Actinomycetota > Gordonia)
Genes are placed on KEGG's reference pathway by orthology. The organism may not use every step.
Only part of this genome's gene assignments is listed here.
Class: Organismal Systems > Digestive system

Genes:
metH (QAD21_11780): methionine synthase [K00548; EC 2.1.1.13]
QAD21_10485: thymidylate synthase [K00560; EC 2.1.1.45]
